One subsystem of AGORA2 Enterococcus faecium LCT EF128, a genome-scale metabolic model of Enterococcus faecium LCT EF128, version 2.01: 7 reactions and 13 genes.

1. alpha-L-fucoside fucohydrolase
   alpha-L-Fucoside + H2O ⇌ L-fucose + alcohol  (cytosol)
   Genes: Y7G_RS0110510 or Y7G_RS0110535 or E6A31_RS10690 or arfA

2. CMP-N-acetylneuraminate:alpha-N-acetylneuraminyl-2,3-beta-D-galactoside alpha-2,8-N-acetylneuraminyltransferase
   CMP-N-acetyl-beta-neuraminate(2-) + alpha-N-acetylneuraminosyl-(2->3)-beta-D-galactosyl-(1->4)-beta-D-glucosylceramide(1-) ⇌ CMP + GD3 + H+  (cytosol)
   Genes: Y7G_RS0109270

3. CMP-N-acetylneuraminate:alpha-N-acetylneuraminyl-2,3-beta-D-galactoside alpha-2,8-N-acetylneuraminyltransferase
   alpha-N-Acetylneuraminyl-2,3-beta-D-galactosyl-R + CMP-N-acetyl-beta-neuraminate(2-) ⇌ alpha-N-Acetylneuraminyl-2,8-alpha-N-acetylneuraminyl-2,3-beta-D- galactosyl-R + CMP + H+  (cytosol)
   Genes: Y7G_RS0109270

4. Acylneuraminyl hydrolase
   N-acetylneuraminate + GT1b ⇌ GQ1 + H2O  (cytosol)
   Genes: Y7G_RS0108275 or Y7G_RS0110210 or Y7G_RS0101570 or WP_002333210.1 or WP_002296776.1 or Y7G_RS0102970

5. Acylneuraminyl hydrolase
   N-acetylneuraminate + D-galactosyl-N-acylsphingosine + H+ ⇌ N-Acetylneuraminyl-Galactosylceramide + H2O  (cytosol)
   Genes: Y7G_RS0110210 or Y7G_RS0101570 or Y7G_RS0108275 or Y7G_RS0102970 or WP_002333210.1 or WP_002296776.1

6. D-Fuconate hydro-lyase
   D-Fuconate ⇌ 2-Dehydro-3-deoxy-D-fuconate + H2O  (cytosol)
   Genes: E6A31_RS00875

7. D-Galactosyl-N-acetyl-D-galactosaminyl-(N-acetylneuraminyl)-D- galactosyl-D-glucosylceramide galactohydrolase
   ganglioside GM1 + H2O ⇌ N-Acetyl-D-galactosaminyl-1,4-beta-N-acetylneuraminyl-2,3-alpha-D- galactosyl-1,4-beta-D-glucosylceramide + D-Galactose  (cytosol)
   Genes: E6A31_RS07475

Genes: Y7G_RS0110510, Y7G_RS0110535, E6A31_RS10690, arfA, Y7G_RS0109270, Y7G_RS0108275, Y7G_RS0110210, Y7G_RS0101570, WP_002333210.1, WP_002296776.1, Y7G_RS0102970, E6A31_RS00875, E6A31_RS07475

Subsystem: N-glycan degradation